GCA_000012845.1 (dienerlab/2026_strain_course): methylerythritol phosphate pathway I
Organism: an organism or community that the file does not name
14 reactions and 8 genes.

- CTP + 2-C-methyl-D-erythritol4-phosphate ⇌ PPi + 4--cytidine5-diphospho-2-C-methyl-D-erythritol in the cytosol. CTP: 2-C-Methyl-D-erythritol 4-phosphate cytidylyltransferase (EC 2.7.7.60), encoded by CP000140_1_2729.
- ATP + 4--cytidine5-diphospho-2-C-methyl-D-erythritol → H+ + ADP + 2-phospho-4--cytidine5-diphospho-2-C-methyl-D-erythritol in the cytosol. ATP:4-(Cytidine 5'-diphospho)-2-C-methyl-D-erythritol 2-phosphotransferase (EC 2.7.1.148), encoded by CP000140_1_712.
- 2-phospho-4--cytidine5-diphospho-2-C-methyl-D-erythritol → CMP + 2-C-methyl-D-erythritol2-4-cyclodiphosphate in the cytosol. 2-Phospho-4-(cytidine 5'-diphospho)-2-C-methyl-D-erythritol CMP-lyase (cyclizing) (EC 4.6.1.12), encoded by CP000140_1_2600.
- H+ + NADH + 2-C-methyl-D-erythritol2-4-cyclodiphosphate → H2O + NAD + 1-Hydroxy-2-methyl-2-butenyl 4-diphosphate in the cytosol. 2C-methyl-D-erythritol 2,4 cyclodiphosphate dehydratase (EC 1.17.7.3), encoded by CP000140_1_3198.
- H+ + NADPH + 1-Hydroxy-2-methyl-2-butenyl 4-diphosphate → H2O + NADP + Isopentenyldiphosphate in the cytosol. isopentenyl-diphosphate:NAD(P)+ oxidoreductase (EC 1.17.7.4), encoded by CP000140_1_3772.
- Isopentenyldiphosphate ⇌ DMAPP in the cytosol. Isopentenyl-diphosphate delta3-delta2-isomerase (EC 5.3.3.2), no gene assigned.
- H2O + NAD + DMAPP → H+ + NADH + 1-Hydroxy-2-methyl-2-butenyl 4-diphosphate in the cytosol. 1-hydroxy-2-methyl-2-(E)-butenyl 4-diphosphate reductase (dmpp) (EC 1.17.7.4), encoded by CP000140_1_3772.
- H+ + NADPH + 1-Hydroxy-2-methyl-2-butenyl 4-diphosphate → H2O + NADP + DMAPP in the cytosol. dimethyallyl diphosphate:NADP+ oxidoreductase (EC 1.17.7.4), encoded by CP000140_1_3772.
- H+ + NADH + 1-Hydroxy-2-methyl-2-butenyl 4-diphosphate → H2O + NAD + Isopentenyldiphosphate in the cytosol. isopentenyl-diphosphate:NAD+ oxidoreductase (EC 1.17.7.4), encoded by CP000140_1_3772.
- 2 H+ + 2-C-methyl-D-erythritol2-4-cyclodiphosphate + 2 Reducedferredoxin → H2O + 1-Hydroxy-2-methyl-2-butenyl 4-diphosphate + 2 Oxidizedferredoxin in the cytosol. (E)-4-hydroxy-3-methylbut-2-enyl-diphosphate synthase (EC 1.17.7.3), encoded by CP000140_1_3198.
- Pyruvate + H+ + Glyceraldehyde3-phosphate → CO2 + 1-deoxy-D-xylulose5-phosphate in the cytosol. 1-Deoxy-D-xylulose-5-phosphate pyruvate-lyase (carboxylating) (EC 2.2.1.7), encoded by CP000140_1_2691.
- NADP + 2-C-methyl-D-erythritol4-phosphate ⇌ H+ + NADPH + 1-deoxy-D-xylulose5-phosphate in the cytosol. 1-Deoxy-D-xylulose-5-phosphate isomeroreductase (EC 1.1.1.267), encoded by CP000140_1_481.
- Acetyl-CoA + dTDP-4-amino-4,6-dideoxy-D-galactose → H+ + CoA + dTDP-4-acetamido-4,6-dideoxy-D-galactose in the cytosol. dTDP-4-amino-4,6-dideoxy-D-glucose acetyltransferase (EC 4.6.1.12), encoded by CP000140_1_1795 or CP000140_1_2600.
- Isopentenyl phosphate ⇌ DMAP in the cytosol. Isopentenyl phosphate isomerase (EC 5.3.3.2), no gene assigned.

Genes: CP000140_1_2729, CP000140_1_712, CP000140_1_2691, CP000140_1_2600, CP000140_1_481, CP000140_1_3772, CP000140_1_3198, CP000140_1_1795